Metabolic pathways - Methanosarcina sp. WH1 (part 3 of 5)
KEGG pathway mef01100
Organism: Methanosarcina sp. WH1 (Prokaryotes > Archaea > Methanobacteriota > Methanosarcina)
Genes are placed on KEGG's reference pathway by orthology. The organism may not use every step.

[Reductive citrate cycle (Arnon-Buchanan cycle) (module M00173, partly present)]
Step 1: Acetyl-CoA <=> Pyruvate. 2 Reduced ferredoxin + Acetyl-CoA + CO2 + 2 H+ <=> 2 Oxidized ferredoxin + Pyruvate + CoA (R01196, EC 1.2.7.1, 1.2.7.11). Catalysed by pyruvate ferredoxin oxidoreductase alpha subunit: MSWH1_3171; pyruvate ferredoxin oxidoreductase beta subunit: MSWH1_3172; pyruvate ferredoxin oxidoreductase delta subunit: MSWH1_3170; pyruvate ferredoxin oxidoreductase gamma subunit: MSWH1_3169; 2-oxoglutarate/2-oxoacid ferredoxin oxidoreductase subunit alpha: MSWH1_0967; 2-oxoglutarate/2-oxoacid ferredoxin oxidoreductase subunit beta: MSWH1_0966.
Step 2: Pyruvate <=> Phosphoenolpyruvate. ATP + Pyruvate + H2O <=> AMP + Phosphoenolpyruvate + Orthophosphate (R00199, EC 2.7.9.2). Catalysed by pyruvate, water dikinase: MSWH1_1711. Alternatively: ATP + Pyruvate + Orthophosphate <=> AMP + Phosphoenolpyruvate + Diphosphate (R00206, EC 2.7.9.1). Catalysed by pyruvate, orthophosphate dikinase: MSWH1_2739.
Step 3: Phosphoenolpyruvate <=> Oxaloacetate. Reaction R00345 (MSWH1_1563), as in step 1 of module M00168.
  Alternative to steps 2-3: Pyruvate <=> Oxaloacetate. ATP + Pyruvate + HCO3- <=> ADP + Orthophosphate + Oxaloacetate (R00344, EC 6.4.1.1). Catalysed by pyruvate carboxylase subunit A: MSWH1_0426; pyruvate carboxylase subunit B: MSWH1_0425.
Step 4: Oxaloacetate <=> (S)-Malate. Reaction R00342 (MSWH1_2588), as in step 2 of module M00168.
Step 5: (S)-Malate <=> Fumarate. (S)-Malate <=> Fumarate + H2O (R01082, EC 4.2.1.2). Catalysed by fumarate hydratase subunit alpha: MSWH1_1938; fumarate hydratase subunit beta: MSWH1_1939.
Step 6: Fumarate <=> Succinate. Reaction R02164 or R00402. No gene is listed for this step.
Step 7: Succinate <=> Succinyl-CoA. Reaction R00405. No gene is listed for this step.
Step 8: Succinyl-CoA <=> 2-Oxoglutarate. 2 Reduced ferredoxin + Succinyl-CoA + CO2 + 2 H+ <=> 2 Oxidized ferredoxin + 2-Oxoglutarate + CoA (R01197, EC 1.2.7.11, 1.2.7.3). Catalysed by 2-oxoglutarate/2-oxoacid ferredoxin oxidoreductase subunit alpha: MSWH1_0967; 2-oxoglutarate/2-oxoacid ferredoxin oxidoreductase subunit beta: MSWH1_0966.
Step 9: 2-Oxoglutarate <=> Isocitrate. Reaction R00267. No gene is listed for this step.
Step 10: Isocitrate <=> cis-Aconitate. Reaction R01900 (MSWH1_0175), as in step 2 of module M00010.
Step 11: cis-Aconitate <=> Citrate. Reaction R01325 (MSWH1_0175), as in step 2 of module M00010.
Step 12: Citrate <=> (3S)-Citryl-CoA. Reaction R01322. No gene is listed for this step.
Step 13: (3S)-Citryl-CoA <=> Oxaloacetate + Acetyl-CoA. Reaction R00354. No gene is listed for this step.

[Histidine biosynthesis, PRPP => histidine (module M00026, partly present)]
Step 1: 5-Phospho-alpha-D-ribose 1-diphosphate <=> 1-(5-Phospho-D-ribosyl)-ATP. 1-(5-Phospho-D-ribosyl)-ATP + Diphosphate <=> ATP + 5-Phospho-alpha-D-ribose 1-diphosphate (R01071, EC 2.4.2.17). Catalysed by ATP phosphoribosyltransferase: MSWH1_0153.
Step 2: 1-(5-Phospho-D-ribosyl)-ATP <=> Phosphoribosyl-AMP. 1-(5-Phospho-D-ribosyl)-ATP + H2O <=> Phosphoribosyl-AMP + Diphosphate (R04035, EC 3.6.1.31). Catalysed by phosphoribosyl-ATP pyrophosphohydrolase: MSWH1_2154.
Step 3: Phosphoribosyl-AMP <=> 5-(5-Phospho-D-ribosylaminoformimino)-1-(5-phosphoribosyl)-imidazole-4-carboxamide. Phosphoribosyl-AMP + H2O <=> 5-(5-Phospho-D-ribosylaminoformimino)-1-(5-phosphoribosyl)-imidazole-4-carboxamide (R04037, EC 3.5.4.19). Catalysed by phosphoribosyl-AMP cyclohydrolase: MSWH1_2526.
Step 4: 5-(5-Phospho-D-ribosylaminoformimino)-1-(5-phosphoribosyl)-imidazole-4-carboxamide <=> N-(5'-Phospho-D-1'-ribulosylformimino)-5-amino-1-(5''-phospho-D-ribosyl)-4-imidazolecarboxamide (R04640, EC 5.3.1.16). Catalysed by phosphoribosylformimino-5-aminoimidazole carboxamide ribotide isomerase: MSWH1_0154, MSWH1_0489.
Step 5: N-(5'-Phospho-D-1'-ribulosylformimino)-5-amino-1-(5''-phospho-D-ribosyl)-4-imidazolecarboxamide <=> D-erythro-1-(Imidazol-4-yl)glycerol 3-phosphate. N-(5'-Phospho-D-1'-ribulosylformimino)-5-amino-1-(5''-phospho-D-ribosyl)-4-imidazolecarboxamide + L-Glutamine <=> D-erythro-1-(Imidazol-4-yl)glycerol 3-phosphate + 1-(5'-Phosphoribosyl)-5-amino-4-imidazolecarboxamide + L-Glutamate (R04558, EC 4.3.2.10). Catalysed by imidazole glycerol-phosphate synthase subunit HisF: MSWH1_2664; imidazole glycerol-phosphate synthase subunit HisH: MSWH1_2521.
Step 6: D-erythro-1-(Imidazol-4-yl)glycerol 3-phosphate <=> 3-(Imidazol-4-yl)-2-oxopropyl phosphate. D-erythro-1-(Imidazol-4-yl)glycerol 3-phosphate <=> 3-(Imidazol-4-yl)-2-oxopropyl phosphate + H2O (R03457, EC 4.2.1.19). Catalysed by imidazoleglycerol-phosphate dehydratase: MSWH1_0155.
Step 7: 3-(Imidazol-4-yl)-2-oxopropyl phosphate <=> L-Histidinol phosphate. L-Histidinol phosphate + 2-Oxoglutarate <=> 3-(Imidazol-4-yl)-2-oxopropyl phosphate + L-Glutamate (R03243, EC 2.6.1.9). Catalysed by histidinol-phosphate aminotransferase: MSWH1_3104.
Step 8: L-Histidinol phosphate <=> L-Histidinol. Reaction R03013. No gene is listed for this step.
Step 9: L-Histidinol <=> L-Histidinal. L-Histidinol + NAD+ <=> L-Histidinal + NADH + H+ (R03012, EC 1.1.1.23). Catalysed by histidinol dehydrogenase: MSWH1_0620.
Step 10: L-Histidinal <=> L-Histidine. L-Histidinal + H2O + NAD+ <=> L-Histidine + NADH + H+ (R01163, EC 1.1.1.23). Catalysed by histidinol dehydrogenase: MSWH1_0620.

[Deoxyribonucleotide biosynthesis, ADP/GDP/CDP/UDP => dATP/dGTP/dCTP/dUTP (module M00053, partly present)]
Step 1: ADP <=> dADP. dADP + Thioredoxin disulfide + H2O <=> Thioredoxin + ADP (R02017, EC 1.17.4.1). Catalysed by ribonucleoside-diphosphate reductase alpha chain: MSWH1_1145.
Step 2: dADP <=> dATP. ATP + dADP <=> ADP + dATP (R01137, EC 2.7.4.6). Catalysed by nucleoside-diphosphate kinase: MSWH1_1268.
Step 3: New starting compound: GDP <=> dGDP. dGDP + Thioredoxin disulfide + H2O <=> GDP + Thioredoxin (R02019, EC 1.17.4.1). Catalysed by ribonucleoside-diphosphate reductase alpha chain: MSWH1_1145.
Step 4: dGDP <=> dGTP. ATP + dGDP <=> ADP + dGTP (R01857, EC 2.7.4.6). Catalysed by nucleoside-diphosphate kinase: MSWH1_1268.
Step 5: New starting compound: CDP <=> dCDP. dCDP + Thioredoxin disulfide + H2O <=> Thioredoxin + CDP (R02024, EC 1.17.4.1). Catalysed by ribonucleoside-diphosphate reductase alpha chain: MSWH1_1145.
Step 6: dCDP <=> dCTP. ATP + dCDP <=> ADP + dCTP (R02326, EC 2.7.4.6). Catalysed by nucleoside-diphosphate kinase: MSWH1_1268.
Step 7: New starting compound: UDP <=> dUDP. dUDP + Thioredoxin disulfide + H2O <=> Thioredoxin + UDP (R02018, EC 1.17.4.1). Catalysed by ribonucleoside-diphosphate reductase alpha chain: MSWH1_1145.
Step 8: dUDP <=> dUTP. ATP + dUDP <=> ADP + dUTP (R02331, EC 2.7.4.6). Catalysed by nucleoside-diphosphate kinase: MSWH1_1268.

[Reductive pentose phosphate cycle (Calvin cycle) (module M00165, partly present)]
Step 1: CO2 + D-Ribulose 1,5-bisphosphate <=> 3-Phospho-D-glycerate. D-Ribulose 1,5-bisphosphate + CO2 + H2O <=> 2 3-Phospho-D-glycerate (R00024, EC 4.1.1.39). Catalysed by ribulose-bisphosphate carboxylase large chain: MSWH1_0079.
Step 2: 3-Phospho-D-glycerate <=> 3-Phospho-D-glyceroyl phosphate. Reaction R01512 (MSWH1_2344), as in step 7 of module M00001.
Step 3: 3-Phospho-D-glyceroyl phosphate <=> D-Glyceraldehyde 3-phosphate. Reaction R01061 (MSWH1_1524), as in step 6 of module M00001. Alternatively: Reaction R01063 (MSWH1_1524), as in step 6 of module M00001.
Step 4: D-Glyceraldehyde 3-phosphate <=> Glycerone phosphate. Reaction R01015 (MSWH1_0037), as in step 5 of module M00001.
Step 5: D-Glyceraldehyde 3-phosphate + Glycerone phosphate <=> D-Fructose 1,6-bisphosphate. Reaction R01068 (MSWH1_0770, MSWH1_0053, MSWH1_0299), as in step 4 of module M00001.
Step 6: D-Fructose 1,6-bisphosphate <=> D-Fructose 6-phosphate. D-Fructose 1,6-bisphosphate + H2O <=> D-Fructose 6-phosphate + Orthophosphate (R00762, EC 3.1.3.11). Catalysed by fructose-1,6-bisphosphatase II: MSWH1_2232.
Step 7: D-Fructose 6-phosphate + D-Glyceraldehyde 3-phosphate <=> D-Erythrose 4-phosphate + D-Xylulose 5-phosphate. Reaction R01067. No gene is listed for this step.
Step 8: D-Erythrose 4-phosphate + Glycerone phosphate <=> Sedoheptulose 1,7-bisphosphate. Reaction R01829. No gene is listed for this step.
Step 9: From the product of step 7: D-Erythrose 4-phosphate + D-Fructose 6-phosphate <=> Sedoheptulose 7-phosphate + D-Glyceraldehyde 3-phosphate. Reaction R08575. No gene is listed for this step.
Step 10: From the product of step 8: Sedoheptulose 1,7-bisphosphate <=> Sedoheptulose 7-phosphate. Reaction R01845. No gene is listed for this step.
Step 11: Sedoheptulose 7-phosphate + D-Glyceraldehyde 3-phosphate <=> D-Ribose 5-phosphate + D-Xylulose 5-phosphate. Reaction R01641. No gene is listed for this step.
Step 12: D-Ribose 5-phosphate <=> D-Ribulose 5-phosphate. Reaction R01056 (MSWH1_2012), as in step 3 of module M00580.
Step 13: From the product of step 11: D-Xylulose 5-phosphate <=> D-Ribulose 5-phosphate. Reaction R01529. No gene is listed for this step.
Step 14: D-Ribulose 5-phosphate <=> D-Ribulose 1,5-bisphosphate. Reaction R01523. No gene is listed for this step.

[Lysine biosynthesis, DAP aminotransferase pathway, aspartate => lysine (module M00527, partly present)]
Step 1: L-Aspartate <=> 4-Phospho-L-aspartate. ATP + L-Aspartate <=> ADP + 4-Phospho-L-aspartate (R00480, EC 2.7.2.4). Catalysed by aspartate kinase: MSWH1_3090.
Step 2: 4-Phospho-L-aspartate <=> L-Aspartate 4-semialdehyde. L-Aspartate 4-semialdehyde + Orthophosphate + NADP+ <=> 4-Phospho-L-aspartate + NADPH + H+ (R02291, EC 1.2.1.11). Catalysed by aspartate-semialdehyde dehydrogenase: MSWH1_0287.
Step 3: L-Aspartate 4-semialdehyde <=> (2S,4S)-4-Hydroxy-2,3,4,5-tetrahydrodipicolinate. L-Aspartate 4-semialdehyde + Pyruvate <=> (2S,4S)-4-Hydroxy-2,3,4,5-tetrahydrodipicolinate + H2O (R10147, EC 4.3.3.7). Catalysed by 4-hydroxy-tetrahydrodipicolinate synthase: MSWH1_3029.
Step 4: (2S,4S)-4-Hydroxy-2,3,4,5-tetrahydrodipicolinate <=> 2,3,4,5-Tetrahydrodipicolinate. 2,3,4,5-Tetrahydrodipicolinate + NAD+ + H2O <=> (2S,4S)-4-Hydroxy-2,3,4,5-tetrahydrodipicolinate + NADH + H+ (R04198, EC 1.17.1.8). Catalysed by 4-hydroxy-tetrahydrodipicolinate reductase: MSWH1_3030. Alternatively: 2,3,4,5-Tetrahydrodipicolinate + NADP+ + H2O <=> (2S,4S)-4-Hydroxy-2,3,4,5-tetrahydrodipicolinate + NADPH + H+ (R04199, EC 1.17.1.8). Catalysed by 4-hydroxy-tetrahydrodipicolinate reductase: MSWH1_3030.
Step 5: 2,3,4,5-Tetrahydrodipicolinate <=> LL-2,6-Diaminoheptanedioate. LL-2,6-Diaminoheptanedioate + 2-Oxoglutarate <=> 2,3,4,5-Tetrahydrodipicolinate + L-Glutamate + H2O (R07613, EC 2.6.1.83). Catalysed by LL-diaminopimelate aminotransferase: MSWH1_1968.
Step 6: LL-2,6-Diaminoheptanedioate <=> meso-2,6-Diaminoheptanedioate. Reaction R02735. No gene is listed for this step.
Step 7: meso-2,6-Diaminoheptanedioate <=> L-Lysine. meso-2,6-Diaminoheptanedioate <=> L-Lysine + CO2 (R00451, EC 4.1.1.20). Catalysed by diaminopimelate decarboxylase: MSWH1_2641.

[Heme biosynthesis, plants and bacteria, glutamate => heme (module M00121, partly present)]
Step 1: L-Glutamate <=> L-Glutamyl-tRNA(Glu). tRNA(Glu) + L-Glutamate + ATP <=> L-Glutamyl-tRNA(Glu) + Diphosphate + AMP (R05578, EC 6.1.1.17). Catalysed by glutamyl-tRNA synthetase: MSWH1_2721.
Step 2: L-Glutamyl-tRNA(Glu) <=> (S)-4-Amino-5-oxopentanoate. L-Glutamyl-tRNA(Glu) + NADPH + H+ <=> (S)-4-Amino-5-oxopentanoate + tRNA(Glu) + NADP+ (R04109, EC 1.2.1.70). Catalysed by glutamyl-tRNA reductase: MSWH1_2713.
Step 3: (S)-4-Amino-5-oxopentanoate <=> 5-Aminolevulinate. 5-Aminolevulinate <=> (S)-4-Amino-5-oxopentanoate (R02272, EC 5.4.3.8). Catalysed by glutamate-1-semialdehyde 2,1-aminomutase: MSWH1_2715.
Step 4: 5-Aminolevulinate <=> Porphobilinogen. 2 5-Aminolevulinate <=> Porphobilinogen + 2 H2O (R00036, EC 4.2.1.24). Catalysed by porphobilinogen synthase: MSWH1_2714.
Step 5: Porphobilinogen <=> Hydroxymethylbilane. 4 Porphobilinogen + H2O <=> Hydroxymethylbilane + 4 Ammonia (R00084, EC 2.5.1.61). Catalysed by hydroxymethylbilane synthase: MSWH1_2716.
Step 6: Hydroxymethylbilane <=> Uroporphyrinogen III. Hydroxymethylbilane <=> Uroporphyrinogen III + H2O (R03165, EC 4.2.1.75). Catalysed by uroporphyrinogen-III synthase: MSWH1_2151.
Step 7: Uroporphyrinogen III <=> Coproporphyrinogen III. Uroporphyrinogen III <=> Coproporphyrinogen III + 4 CO2 (R03197, EC 4.1.1.37). Catalysed by uroporphyrinogen decarboxylase: MSWH1_2564.
Step 8: Coproporphyrinogen III <=> Protoporphyrinogen IX. Reaction R03220 or R06895. No gene is listed for this step.
Step 9: Protoporphyrinogen IX <=> Protoporphyrin. Reaction R03222 or R09489 or R12605. No gene is listed for this step.
Step 10: Protoporphyrin <=> Heme. Reaction R00310. No gene is listed for this step.

[Cobalamin biosynthesis, aerobic, uroporphyrinogen III => precorrin 2 => cobyrinate a,c-diamide (module M00925, partly present)]
Step 1: Uroporphyrinogen III <=> Precorrin 2. Reaction R03194 (MSWH1_2150), as in step 1 of module M00924.
Step 2: Precorrin 2 <=> Precorrin 3A. S-Adenosyl-L-methionine + Precorrin 2 <=> S-Adenosyl-L-homocysteine + Precorrin 3A + H+ (R03948, EC 2.1.1.130). Catalysed by precorrin-2/cobalt-factor-2 C20-methyltransferase: MSWH1_2895.
Step 3: Precorrin 3A <=> Precorrin 3B. Reaction R05217. No gene is listed for this step.
Step 4: Precorrin 3B <=> Precorrin 4. S-Adenosyl-L-methionine + Precorrin 3B <=> S-Adenosyl-L-homocysteine + Precorrin 4 (R05180, EC 2.1.1.131). Catalysed by precorrin-3B C17-methyltransferase / cobalt-factor III methyltransferase: MSWH1_2891.
Step 5: Precorrin 4 <=> Precorrin 5. S-Adenosyl-L-methionine + Precorrin 4 <=> S-Adenosyl-L-homocysteine + Precorrin 5 (R05181, EC 2.1.1.133). Catalysed by precorrin-4/cobalt-precorrin-4 C11-methyltransferase: MSWH1_2894.
Step 6: Precorrin 5 <=> Precorrin 6X. Reaction R05219. No gene is listed for this step.
Step 7: Precorrin 6X <=> Precorrin 6Y. Reaction R05150. No gene is listed for this step.
Step 8: Precorrin 6Y <=> Precorrin 8X. Reaction R05149. No gene is listed for this step.
Step 9: Precorrin 8X <=> Hydrogenobyrinate (R05177, EC 5.4.99.61). Catalysed by precorrin-8X/cobalt-precorrin-8 methylmutase: MSWH1_2890.
Step 10: Hydrogenobyrinate <=> Hydrogenobyrinate a,c diamide. Hydrogenobyrinate + 2 L-Glutamine + 2 ATP + 2 H2O <=> Hydrogenobyrinate a,c diamide + 2 Orthophosphate + 2 L-Glutamate + 2 ADP (R05224, EC 6.3.5.9). Catalysed by cobyrinic acid a,c-diamide synthase: MSWH1_3114.
Step 11: Hydrogenobyrinate a,c diamide <=> Cob(II)yrinate a,c diamide. Hydrogenobyrinate a,c diamide + Cobalt ion + ATP + H2O <=> Cob(II)yrinate a,c diamide + Orthophosphate + ADP + H+ (R05227, EC 6.6.1.2). Catalysed by cobaltochelatase CobN: MSWH1_0263, MSWH1_0267, MSWH1_0268, MSWH1_2547.

[NAD biosynthesis, aspartate => quinolinate => NAD (module M00115, partly present)]
Step 1: L-Aspartate <=> Iminoaspartate. L-Aspartate + NAD+ <=> Iminoaspartate + NADH + H+ (R07410, EC 1.4.1.21). Catalysed by aspartate dehydrogenase: MSWH1_2475. Alternatively: L-Aspartate + NADP+ <=> Iminoaspartate + NADPH + H+ (R07407, EC 1.4.1.21). Catalysed by aspartate dehydrogenase: MSWH1_2475.
Step 2: Iminoaspartate <=> Quinolinate. Quinolinate + 2 H2O + Orthophosphate <=> Iminoaspartate + Glycerone phosphate (R04292, EC 2.5.1.72). Catalysed by quinolinate synthase: MSWH1_2474.
Step 3: Quinolinate <=> Nicotinate D-ribonucleotide. Nicotinate D-ribonucleotide + Diphosphate + CO2 <=> Quinolinate + 5-Phospho-alpha-D-ribose 1-diphosphate (R03348, EC 2.4.2.19). Catalysed by nicotinate-nucleotide pyrophosphorylase (carboxylating): MSWH1_0228, MSWH1_2477.
Step 4: Nicotinate D-ribonucleotide <=> Deamino-NAD+. ATP + Nicotinate D-ribonucleotide <=> Diphosphate + Deamino-NAD+ (R03005, EC 2.7.7.1). Catalysed by nicotinamide-nucleotide adenylyltransferase: MSWH1_0876.
Step 5: Deamino-NAD+ <=> NAD+. ATP + Deamino-NAD+ + Ammonia <=> AMP + Diphosphate + NAD+ (R00189, EC 6.3.1.5). Catalysed by NAD+ synthase: MSWH1_0642, MSWH1_2307.

[Methionine biosynthesis, aspartate => homoserine => methionine (module M00017, partly present)]
Step 1: L-Aspartate <=> 4-Phospho-L-aspartate. Reaction R00480 (MSWH1_3090), as in step 1 of module M00527.
Step 2: 4-Phospho-L-aspartate <=> L-Aspartate 4-semialdehyde. Reaction R02291 (MSWH1_0287), as in step 2 of module M00527.
Step 3: L-Aspartate 4-semialdehyde <=> L-Homoserine. L-Homoserine + NAD+ <=> L-Aspartate 4-semialdehyde + NADH + H+ (R01773, EC 1.1.1.3). Catalysed by homoserine dehydrogenase: MSWH1_1447. Alternatively: L-Homoserine + NADP+ <=> L-Aspartate 4-semialdehyde + NADPH + H+ (R01775, EC 1.1.1.3). Catalysed by homoserine dehydrogenase: MSWH1_1447.
Step 4: L-Homoserine <=> O-Succinyl-L-homoserine. Succinyl-CoA + L-Homoserine <=> CoA + O-Succinyl-L-homoserine (R01777, EC 2.3.1.46). Catalysed by homoserine O-acetyltransferase/O-succinyltransferase: MSWH1_1771.
Step 5: O-Succinyl-L-homoserine <=> L-Cystathionine. Reaction R03260. No gene is listed for this step.
Step 6: From the product of step 3: L-Homoserine <=> O-Phospho-L-homoserine. Reaction R01771. No gene is listed for this step.
Step 7: O-Phospho-L-homoserine <=> L-Cystathionine. Reaction R13363. No gene is listed for this step.
Step 8: L-Cystathionine <=> L-Homocysteine. Reaction R01286. No gene is listed for this step.
Step 9: L-Homocysteine <=> L-Methionine. 5-Methyltetrahydropteroyltri-L-glutamate + L-Homocysteine <=> Tetrahydropteroyltri-L-glutamate + L-Methionine (R04405, EC 2.1.1.14). Catalysed by 5-methyltetrahydropteroyltriglutamate--homocysteine methyltransferase: MSWH1_1107, MSWH1_3159, MSWH1_3160.

[Pyrimidine deoxyribonucleotide biosynthesis, UDP => dTTP (module M00938, partly present)]
Step 1: UDP <=> dUDP. Reaction R02018 (MSWH1_1145), as in step 7 of module M00053.
Step 2: dUDP <=> dUTP. Reaction R02331 (MSWH1_1268), as in step 8 of module M00053.
Step 3: dUTP <=> dUMP. dUTP + H2O <=> dUMP + Diphosphate (R02100, EC 3.6.1.23). Catalysed by dUTP diphosphatase: MSWH1_0300.
Step 4: dUMP <=> dTMP. dUMP + 5,10-Methylenetetrahydrofolate <=> Dihydrofolate + dTMP (R02101, EC 2.1.1.45). Catalysed by thymidylate synthase: MSWH1_0092.
Step 5: dTMP <=> dTDP. ATP + dTMP <=> ADP + dTDP (R02094, EC 2.7.4.9). Catalysed by dTMP kinase: MSWH1_0491.
Step 6: dTDP <=> dTTP. ATP + dTDP <=> ADP + dTTP (R02093, EC 2.7.4.6). Catalysed by nucleoside-diphosphate kinase: MSWH1_1268.

[Coenzyme A biosynthesis, archaea, 2-oxoisovalerate => 4-phosphopantoate => CoA (module M00914, partly present)]
Step 1: 3-Methyl-2-oxobutanoic acid <=> 2-Dehydropantoate. Reaction R01226. No gene is listed for this step.
Step 2: 2-Dehydropantoate <=> (R)-Pantoate. Reaction R02472. No gene is listed for this step.
Step 3: (R)-Pantoate <=> (R)-4-Phosphopantoate. ATP + (R)-Pantoate <=> ADP + (R)-4-Phosphopantoate (R09378, EC 2.7.1.169). Catalysed by pantoate kinase: MSWH1_2240.
Step 4: (R)-4-Phosphopantoate <=> D-4'-Phosphopantothenate. ATP + (R)-4-Phosphopantoate + beta-Alanine <=> AMP + Diphosphate + D-4'-Phosphopantothenate (R09379, EC 6.3.2.36). Catalysed by 4-phosphopantoate---beta-alanine ligase: MSWH1_2239.
Step 5: D-4'-Phosphopantothenate <=> (R)-4'-Phosphopantothenoyl-L-cysteine. CTP + D-4'-Phosphopantothenate + L-Cysteine <=> CMP + Diphosphate + (R)-4'-Phosphopantothenoyl-L-cysteine (R04231, EC 6.3.2.5). Catalysed by phosphopantothenoylcysteine decarboxylase / phosphopantothenate---cysteine ligase: MSWH1_2241.
Step 6: (R)-4'-Phosphopantothenoyl-L-cysteine <=> Pantetheine 4'-phosphate. (R)-4'-Phosphopantothenoyl-L-cysteine <=> Pantetheine 4'-phosphate + CO2 (R03269, EC 4.1.1.36). Catalysed by phosphopantothenoylcysteine decarboxylase / phosphopantothenate---cysteine ligase: MSWH1_2241.
Step 7: Pantetheine 4'-phosphate <=> Dephospho-CoA. ATP + Pantetheine 4'-phosphate <=> Diphosphate + Dephospho-CoA (R03035, EC 2.7.7.3). Catalysed by pantetheine-phosphate adenylyltransferase: MSWH1_0651.
Step 8: Dephospho-CoA <=> CoA. GTP + Dephospho-CoA <=> GDP + CoA (R12608, EC 2.7.1.237). Catalysed by GTP-dependent dephospho-CoA kinase: MSWH1_2401.

[Shikimate pathway, phosphoenolpyruvate + erythrose-4P => chorismate (module M00022, partly present)]
Step 1: Phosphoenolpyruvate + D-Erythrose 4-phosphate <=> 2-Dehydro-3-deoxy-D-arabino-heptonate 7-phosphate. Reaction R01826. No gene is listed for this step.
Step 2: 2-Dehydro-3-deoxy-D-arabino-heptonate 7-phosphate <=> 3-Dehydroquinate. Reaction R03083. No gene is listed for this step.
Step 3: 3-Dehydroquinate <=> 3-Dehydroshikimate. 3-Dehydroquinate <=> 3-Dehydroshikimate + H2O (R03084, EC 4.2.1.10). Catalysed by 3-dehydroquinate dehydratase I: MSWH1_0051.
Step 4: 3-Dehydroshikimate <=> Shikimate. Shikimate + NADP+ <=> 3-Dehydroshikimate + NADPH + H+ (R02413, EC 1.1.1.25). Catalysed by shikimate dehydrogenase: MSWH1_0050.
Step 5: Shikimate <=> Shikimate 3-phosphate. ATP + Shikimate <=> ADP + Shikimate 3-phosphate (R02412, EC 2.7.1.71). Catalysed by shikimate kinase: MSWH1_2023, MSWH1_2165.
Step 6: Shikimate 3-phosphate <=> 5-O-(1-Carboxyvinyl)-3-phosphoshikimate. Phosphoenolpyruvate + Shikimate 3-phosphate <=> Orthophosphate + 5-O-(1-Carboxyvinyl)-3-phosphoshikimate (R03460, EC 2.5.1.19). Catalysed by 3-phosphoshikimate 1-carboxyvinyltransferase: MSWH1_0091.
Step 7: 5-O-(1-Carboxyvinyl)-3-phosphoshikimate <=> Chorismate. 5-O-(1-Carboxyvinyl)-3-phosphoshikimate <=> Chorismate + Orthophosphate (R01714, EC 4.2.3.5). Catalysed by chorismate synthase: MSWH1_2672.

[Riboflavin biosynthesis, fungi, GTP => riboflavin/FMN/FAD (module M00911, partly present)]
Step 1: GTP <=> 2,5-Diamino-6-(5-phospho-D-ribosylamino)pyrimidin-4(3H)-one. Reaction R00425. No gene is listed for this step.
Step 2: 2,5-Diamino-6-(5-phospho-D-ribosylamino)pyrimidin-4(3H)-one => 2,5-Diamino-6-(5-phospho-D-ribitylamino)pyrimidin-4(3H)-one. 2,5-Diamino-6-(5-phospho-D-ribosylamino)pyrimidin-4(3H)-one + NADH + H+ <=> 2,5-Diamino-6-(5-phospho-D-ribitylamino)pyrimidin-4(3H)-one + NAD+ (R09375, EC 1.1.1.302). Catalysed by 2,5-diamino-6-(ribosylamino)-4(3H)-pyrimidinone 5'-phosphate reductase: MSWH1_0556, MSWH1_2985. Alternatively: 2,5-Diamino-6-(5-phospho-D-ribosylamino)pyrimidin-4(3H)-one + NADPH + H+ <=> 2,5-Diamino-6-(5-phospho-D-ribitylamino)pyrimidin-4(3H)-one + NADP+ (R09376, EC 1.1.1.302). Catalysed by 2,5-diamino-6-(ribosylamino)-4(3H)-pyrimidinone 5'-phosphate reductase: MSWH1_0556, MSWH1_2985.
Step 3: 2,5-Diamino-6-(5-phospho-D-ribitylamino)pyrimidin-4(3H)-one <=> 5-Amino-6-(5'-phospho-D-ribitylamino)uracil. Reaction R09377. No gene is listed for this step.
Step 4: 5-Amino-6-(5'-phospho-D-ribitylamino)uracil <=> 5-Amino-6-(1-D-ribitylamino)uracil. Reaction R07280. No gene is listed for this step.
Step 5: New starting compound: D-Ribulose 5-phosphate <=> L-3,4-Dihydroxybutan-2-one 4-phosphate. D-Ribulose 5-phosphate <=> L-3,4-Dihydroxybutan-2-one 4-phosphate + Formate (R07281, EC 4.1.99.12). Catalysed by 3,4-dihydroxy 2-butanone 4-phosphate synthase: MSWH1_2670.
Step 6: 5-Amino-6-(1-D-ribitylamino)uracil + L-3,4-Dihydroxybutan-2-one 4-phosphate <=> 6,7-Dimethyl-8-(D-ribityl)lumazine. 5-Amino-6-(1-D-ribitylamino)uracil + L-3,4-Dihydroxybutan-2-one 4-phosphate <=> 6,7-Dimethyl-8-(D-ribityl)lumazine + 2 H2O + Orthophosphate (R04457, EC 2.5.1.78). Catalysed by 6,7-dimethyl-8-ribityllumazine synthase: MSWH1_1177.
Step 7: 6,7-Dimethyl-8-(D-ribityl)lumazine <=> Riboflavin. 2 6,7-Dimethyl-8-(D-ribityl)lumazine <=> Riboflavin + 5-Amino-6-(1-D-ribitylamino)uracil (R00066, EC 2.5.1.9). Catalysed by riboflavin synthase: MSWH1_1176.
Step 8: Riboflavin <=> FMN. Reaction R00549. No gene is listed for this step.
Step 9: FMN <=> FAD. ATP + FMN <=> Diphosphate + FAD (R00161, EC 2.7.7.2). Catalysed by FAD synthetase: MSWH1_1179.

[Phenylalanine biosynthesis, chorismate => phenylpyruvate => phenylalanine (module M00024, partly present)]
Step 1: Chorismate <=> Prephenate (R01715, EC 5.4.99.5). Catalysed by chorismate mutase: MSWH1_2166.
Step 2: Prephenate <=> Phenylpyruvate. Prephenate <=> Phenylpyruvate + H2O + CO2 (R01373, EC 4.2.1.51). Catalysed by prephenate dehydratase: MSWH1_0922.
Step 3: Phenylpyruvate <=> L-Phenylalanine. L-Phenylalanine + 2-Oxoglutarate <=> Phenylpyruvate + L-Glutamate (R00694, EC 2.6.1.1, 2.6.1.9). Catalysed by aspartate aminotransferase: MSWH1_1178, MSWH1_2159; histidinol-phosphate aminotransferase: MSWH1_3104.

[Tyrosine biosynthesis, chorismate => HPP => tyrosine (module M00025, partly present)]
Step 1: Chorismate <=> Prephenate. Reaction R01715 (MSWH1_2166), as in step 1 of module M00024.
Step 2: Prephenate <=> 3-(4-Hydroxyphenyl)pyruvate. Prephenate + NAD+ <=> 3-(4-Hydroxyphenyl)pyruvate + CO2 + NADH + H+ (R01728, EC 1.3.1.12). Catalysed by prephenate dehydrogenase: MSWH1_0049.
Step 3: 3-(4-Hydroxyphenyl)pyruvate <=> L-Tyrosine. L-Tyrosine + 2-Oxoglutarate <=> 3-(4-Hydroxyphenyl)pyruvate + L-Glutamate (R00734, EC 2.6.1.1, 2.6.1.9). Catalysed by aspartate aminotransferase: MSWH1_1178, MSWH1_2159; histidinol-phosphate aminotransferase: MSWH1_3104.

[Guanine ribonucleotide biosynthesis, IMP => GDP,GTP (module M00050, partly present)]
Step 1: IMP <=> Xanthosine 5'-phosphate. Reaction R01130. No gene is listed for this step.
Step 2: Xanthosine 5'-phosphate <=> GMP. ATP + Xanthosine 5'-phosphate + Ammonia <=> AMP + Diphosphate + GMP (R01230, EC 6.3.5.2). Catalysed by GMP synthase (glutamine-hydrolysing): MSWH1_0054, MSWH1_3051. Alternatively: ATP + Xanthosine 5'-phosphate + L-Glutamine + H2O <=> AMP + Diphosphate + GMP + L-Glutamate (R01231, EC 6.3.5.2). Catalysed by GMP synthase (glutamine-hydrolysing): MSWH1_0054, MSWH1_3051.
Step 3: GMP <=> GDP. Reaction R00332. No gene is listed for this step.
Step 4: GDP <=> GTP. ATP + GDP <=> ADP + GTP (R00330, EC 2.7.4.6). Catalysed by nucleoside-diphosphate kinase: MSWH1_1268.

[C1-unit interconversion, prokaryotes (module M00140, partly present)]
Step 1: Tetrahydrofolate <=> 5,10-Methylenetetrahydrofolate. 5,10-Methylenetetrahydrofolate + Glycine + H2O <=> Tetrahydrofolate + L-Serine (R00945, EC 2.1.2.1). Catalysed by glycine hydroxymethyltransferase: MSWH1_0638.
Step 2: 5,10-Methylenetetrahydrofolate <=> 5,10-Methenyltetrahydrofolate. 5,10-Methylenetetrahydrofolate + NADP+ <=> 5,10-Methenyltetrahydrofolate + NADPH (R01220, EC 1.5.1.5). Catalysed by methylenetetrahydrofolate dehydrogenase (NADP+) / methenyltetrahydrofolate cyclohydrolase: MSWH1_0637.
Step 3: 5,10-Methenyltetrahydrofolate <=> 10-Formyltetrahydrofolate. 5,10-Methenyltetrahydrofolate + H2O <=> 10-Formyltetrahydrofolate + H+ (R01655, EC 3.5.4.9). Catalysed by methylenetetrahydrofolate dehydrogenase (NADP+) / methenyltetrahydrofolate cyclohydrolase: MSWH1_0637.
Step 4: 10-Formyltetrahydrofolate <=> Tetrahydrofolate. Reaction R00943. No gene is listed for this step.

[dTDP-L-Rha biosynthesis, Glc-1P => dTDP-L-Rha (module M00793, partly present)]
Step 1: D-Glucose 1-phosphate <=> dTDP-glucose. dTTP + D-Glucose 1-phosphate <=> Diphosphate + dTDP-glucose (R02328, EC 2.7.7.24). Catalysed by glucose-1-phosphate thymidylyltransferase: MSWH1_2131, MSWH1_2999; UDP-N-acetylglucosamine diphosphorylase / glucose-1-phosphate thymidylyltransferase / UDP-N-acetylgalactosamine diphosphorylase / glucosamine-1-phosphate N-acetyltransferase / galactosamine-1-phosphate N-acetyltransferase: MSWH1_2137.
Step 2: dTDP-glucose <=> dTDP-4-oxo-6-deoxy-D-glucose. dTDP-glucose <=> dTDP-4-oxo-6-deoxy-D-glucose + H2O (R06513, EC 4.2.1.46). Catalysed by dTDP-glucose 4,6-dehydratase: MSWH1_3000.
Step 3: dTDP-4-oxo-6-deoxy-D-glucose <=> dTDP-4-dehydro-beta-L-rhamnose. Reaction R06514. No gene is listed for this step.
Step 4: dTDP-4-dehydro-beta-L-rhamnose <=> dTDP-L-rhamnose. dTDP-L-rhamnose + NADP+ <=> dTDP-4-dehydro-beta-L-rhamnose + NADPH + H+ (R02777, EC 1.1.1.133). Catalysed by dTDP-4-dehydrorhamnose reductase: MSWH1_3013.

[UDP-GalNAc biosynthesis, Fru-6P => UDP-GalNAc (module M01002, partly present)]
Step 1: D-Fructose 6-phosphate <=> D-Glucosamine 6-phosphate. Reaction R00768 (MSWH1_2132), as in step 1 of module M00909.
Step 2: D-Glucosamine 6-phosphate <=> D-Galactosamine 6-phosphate. Reaction R12220. No gene is listed for this step.
Step 3: D-Galactosamine 6-phosphate <=> alpha-D-Galactosamine 1-phosphate. Reaction R12221. No gene is listed for this step.
